# Cardiolipin Biosynthesis CL(i-12:0/a-13:0/a-17:0/i-18:0)[rac] (SMP0589162)

Organism: Rattus norvegicus
Category: Metabolite Pathway / Metabolic
Propagated by homology from SMP0356762

## Description
Cardiolipin (CL) is an important component of the inner mitochondrial membrane where it constitutes about 20% of the total lipid composition. It is essential for the optimal function of numerous enzymes that are involved in mitochondrial energy metabolism (Wikipedia). Cardiolipin biosynthesis occurs mainly in the mitochondria, but there also exists an alternative synthesis route for CDP-diacylglycerol that takes place in the endoplasmic reticulum. This second route may supplement this pathway. All membrane-localized enzymes are coloured dark green in the image. First, dihydroxyacetone phosphate (or glycerone phosphate) from glycolysis is used by the cytosolic enzyme glycerol-3-phosphate dehydrogenase [NAD(+)] to synthesize sn-glycerol 3-phosphate. Second, the mitochondrial outer membrane enzyme glycerol-3-phosphate acyltransferase esterifies an acyl-group to the sn-1 position of sn-glycerol 3-phosphate to form 1-acyl-sn-glycerol 3-phosphate (lysophosphatidic acid or LPA). Third, the enzyme 1-acyl-sn-glycerol-3-phosphate acyltransferase converts LPA into phosphatidic acid (PA or 1,2-diacyl-sn-glycerol 3-phosphate) by esterifying an acyl-group to the sn-2 position of the glycerol backbone. PA is then transferred to the inner mitochondrial membrane to continue cardiolipin synthesis. Fourth, magnesium-dependent phosphatidate cytidylyltransferase catalyzes the conversion of PA into CDP-diacylglycerol. Fifth, CDP-diacylglycerol--glycerol-3-phosphate 3-phosphatidyltransferase synthesizes phosphatidylglycerophosphate (PGP). Sixth, phosphatidylglycerophosphatase and protein-tyrosine phosphatase dephosphorylates PGP to form phosphatidylglycerol (PG). Last, cardiolipin synthase catalyzes the synthesis of cardiolipin by transferring a phosphatidyl group from a second CDP-diacylglycerol to PG. It requires a divalent metal cation cofactor.

## References
PMID 15057822, PMID 22673903, PMID 15489334, PMID 15632090